Reactions with no subsystem in an organism or community that the file does not name (part 61 of 85)
Subsystem of model_EMatrix_LB_no_low (opencobra/cobratoolbox), a genome-scale metabolic model of an organism or community that the file does not name. It holds 12155 reactions.

6664. tscr_elo_term_TU0-8865_rho_dep
   540 ATP C10H12N5O13P3 + 521 CTP C9H12N3O14P3 + 614 GTP C10H12N5O14P3 + 3 H2O + transcr_elo_TU0-8865_cplx + 509 UTP C9H11N2O15P3 -> GreA_mono_inact + GreB_mono_inact + Mfd_mono_inact + NusA_mono_inact + NusG_mono_inact + Rho_hexa_inact + RpoZ_mono_inact + TU0-8865_DNA_neu + TU0-8865_mRNA + 3 ADP C10H12N5O10P2 + 3 H+ + hRNAP_inact + 3 Phosphate + 2181 Diphosphate

6665. TU0-8865_DNA_act_bind
   TU0-8865_DNA_neu -> TU0-8865_DNA_act

6666. TU0-8865_cleavage_cplx
   RNase_III_dim + TU0-8865_mRNA <-> TU0-8865_mRNA_cleav_cplx

6667. TU0-8865_cleavage
   TU0-8865_mRNA_cleav_cplx + 59 H2O -> RNase_III_dim_inact + 17 AMP C10H12N5O7P + b1636_mRNA + b1637_mRNA + 10 CMP C9H12N3O8P + 17 GMP C10H12N5O8P + 59 H+ + 14 UMP C9H11N2O9P

6668. b1636_mRNA_CONV
   b1636_mRNA -> b1636_mRNA_1

6669. b1637_mRNA_CONV
   b1637_mRNA -> b1637_mRNA_1

6670. tscr_elo_TU00021_ini_rho_dep
   GreA_mono + GreB_mono + Mfd_mono + NusA_mono + NusG_mono + Rho_hexa + RpoZ_mono + transcr_ini_TU00021_cplx <-> transcr_elo_TU00021_cplx

6671. tscr_elo_term_TU00021_rho_dep
   338 ATP C10H12N5O13P3 + 309 CTP C9H12N3O14P3 + 337 GTP C10H12N5O14P3 + 3 H2O + transcr_elo_TU00021_cplx + 291 UTP C9H11N2O15P3 -> GreA_mono_inact + GreB_mono_inact + Mfd_mono_inact + NusA_mono_inact + NusG_mono_inact + Rho_hexa_inact + RpoZ_mono_inact + TU00021_DNA_neu + TU00021_mRNA + 3 ADP C10H12N5O10P2 + 3 H+ + hRNAP_inact + 3 Phosphate + 1272 Diphosphate

6672. TU00021_DNA_act_bind
   TU00021_DNA_neu -> TU00021_DNA_act

6673. TU00021_cleavage_cplx
   RNase_III_dim + TU00021_mRNA <-> TU00021_mRNA_cleav_cplx

6674. TU00021_cleavage
   TU00021_mRNA_cleav_cplx + 26 H2O -> RNase_III_dim_inact + 13 AMP C10H12N5O7P + b3260_mRNA + b3261_mRNA + 4 CMP C9H12N3O8P + 5 GMP C10H12N5O8P + 26 H+ + 3 UMP C9H11N2O9P

6675. b3260_mRNA_CONV
   b3260_mRNA -> b3260_mRNA_1

6676. tl_ini_b3260_18_rib
   b3260_mRNA_1 + 18 fmet_tRNA_met + 18 H2O + 18 rib_30_ini + 18 rib_50 -> 18 IF1_inact + 18 IF2-GDP + 18 IF3_inact + 18 H+ + 18 Phosphate + rib_ini_b3260_18

6677. tl_ini_b3260_1_rib
   b3260_mRNA_1 + fmet_tRNA_met + H2O + rib_30_ini + rib_50 -> IF1_inact + IF2-GDP + IF3_inact + H+ + Phosphate + rib_ini_b3260_1

6678. tl_ini_b3260_9_rib
   b3260_mRNA_1 + 9 fmet_tRNA_met + 9 H2O + 9 rib_30_ini + 9 rib_50 -> 9 IF1_inact + 9 IF2-GDP + 9 IF3_inact + 9 H+ + 9 Phosphate + rib_ini_b3260_9

6679. b3261_mRNA_CONV
   b3261_mRNA -> b3261_mRNA_1

6680. tl_ini_b3261_1_rib
   b3261_mRNA_1 + fmet_tRNA_met + H2O + rib_30_ini + rib_50 -> IF1_inact + IF2-GDP + IF3_inact + H+ + Phosphate + rib_ini_b3261_1

6681. tl_ini_b3261_2_rib
   b3261_mRNA_1 + 2 fmet_tRNA_met + 2 H2O + 2 rib_30_ini + 2 rib_50 -> 2 IF1_inact + 2 IF2-GDP + 2 IF3_inact + 2 H+ + 2 Phosphate + rib_ini_b3261_2

6682. tl_ini_b3261_5_rib
   b3261_mRNA_1 + 5 fmet_tRNA_met + 5 H2O + 5 rib_30_ini + 5 rib_50 -> 5 IF1_inact + 5 IF2-GDP + 5 IF3_inact + 5 H+ + 5 Phosphate + rib_ini_b3261_5

6683. tscr_elo_TU00083_ini
   GreA_mono + GreB_mono + Mfd_mono + NusA_mono + NusG_mono + RpoZ_mono + transcr_ini_TU00083_cplx <-> transcr_elo_TU00083_cplx

6684. tscr_elo_term_TU00083
   205 ATP C10H12N5O13P3 + 214 CTP C9H12N3O14P3 + 243 GTP C10H12N5O14P3 + transcr_elo_TU00083_cplx + 177 UTP C9H11N2O15P3 -> GreA_mono_inact + GreB_mono_inact + Mfd_mono_inact + NusA_mono_inact + NusG_mono_inact + RpoZ_mono_inact + TU00083_DNA_neu + b3461_v4_mRNA + hRNAP_inact + 839 Diphosphate

6685. TU00083_DNA_act_bind
   TU00083_DNA_neu -> TU00083_DNA_act

6686. b3461_v4_mRNA_CONV
   b3461_v4_mRNA -> b3461_mRNA_1

6687. tscr_elo_TU00084_ini
   GreA_mono + GreB_mono + Mfd_mono + NusA_mono + NusG_mono + RpoZ_mono + transcr_ini_TU00084_cplx <-> transcr_elo_TU00084_cplx

6688. tscr_elo_term_TU00084
   205 ATP C10H12N5O13P3 + 214 CTP C9H12N3O14P3 + 243 GTP C10H12N5O14P3 + transcr_elo_TU00084_cplx + 177 UTP C9H11N2O15P3 -> GreA_mono_inact + GreB_mono_inact + Mfd_mono_inact + NusA_mono_inact + NusG_mono_inact + RpoZ_mono_inact + TU00084_DNA_neu + b3461_v3_mRNA + hRNAP_inact + 839 Diphosphate

6689. TU00084_DNA_act_bind
   TU00084_DNA_neu -> TU00084_DNA_act

6690. b3461_v3_mRNA_CONV
   b3461_v3_mRNA -> b3461_mRNA_1

6691. tscr_elo_TU00221_ini_rho_dep
   GreA_mono + GreB_mono + Mfd_mono + NusA_mono + NusG_mono + Rho_hexa + RpoZ_mono + transcr_ini_TU00221_cplx <-> transcr_elo_TU00221_cplx

6692. tscr_elo_term_TU00221_rho_dep
   396 ATP C10H12N5O13P3 + 338 CTP C9H12N3O14P3 + 377 GTP C10H12N5O14P3 + 3 H2O + transcr_elo_TU00221_cplx + 394 UTP C9H11N2O15P3 -> GreA_mono_inact + GreB_mono_inact + Mfd_mono_inact + NusA_mono_inact + NusG_mono_inact + Rho_hexa_inact + RpoZ_mono_inact + TU00221_DNA_neu + 3 ADP C10H12N5O10P2 + b4129_v1_mRNA + 3 H+ + hRNAP_inact + 3 Phosphate + 1502 Diphosphate

6693. TU00221_DNA_act_bind
   TU00221_DNA_neu -> TU00221_DNA_act

6694. b4129_v1_mRNA_CONV
   b4129_v1_mRNA -> b4129_mRNA_1

6695. tl_ini_b4129_14_rib
   b4129_mRNA_1 + 14 fmet_tRNA_met + 14 H2O + 14 rib_30_ini + 14 rib_50 -> 14 IF1_inact + 14 IF2-GDP + 14 IF3_inact + 14 H+ + 14 Phosphate + rib_ini_b4129_14

6696. tl_ini_b4129_1_rib
   b4129_mRNA_1 + fmet_tRNA_met + H2O + rib_30_ini + rib_50 -> IF1_inact + IF2-GDP + IF3_inact + H+ + Phosphate + rib_ini_b4129_1

6697. tl_ini_b4129_29_rib
   b4129_mRNA_1 + 29 fmet_tRNA_met + 29 H2O + 29 rib_30_ini + 29 rib_50 -> 29 IF1_inact + 29 IF2-GDP + 29 IF3_inact + 29 H+ + 29 Phosphate + rib_ini_b4129_29

6698. tscr_elo_TU00236_ini_rho_dep
   GreA_mono + GreB_mono + Mfd_mono + NusA_mono + NusG_mono + Rho_hexa + RpoZ_mono + transcr_ini_TU00236_cplx <-> transcr_elo_TU00236_cplx

6699. tscr_elo_term_TU00236_rho_dep
   2407 ATP C10H12N5O13P3 + 2611 CTP C9H12N3O14P3 + 2990 GTP C10H12N5O14P3 + 3 H2O + transcr_elo_TU00236_cplx + 2218 UTP C9H11N2O15P3 -> GreA_mono_inact + GreB_mono_inact + Mfd_mono_inact + NusA_mono_inact + NusG_mono_inact + Rho_hexa_inact + RpoZ_mono_inact + TU00236_DNA_neu + TU00236_mRNA + 3 ADP C10H12N5O10P2 + 3 H+ + hRNAP_inact + 3 Phosphate + 10223 Diphosphate

6700. TU00236_DNA_act_bind
   TU00236_DNA_neu -> TU00236_DNA_act

6701. TU00236_cleavage_cplx
   RNase_III_dim + TU00236_mRNA <-> TU00236_mRNA_cleav_cplx

6702. TU00236_cleavage
   TU00236_mRNA_cleav_cplx + 282 H2O -> RNase_III_dim_inact + 78 AMP C10H12N5O7P + b4167_v2_mRNA + b4168_v2_mRNA + b4169_v2_mRNA + b4170_v2_mRNA + b4171_v2_mRNA + b4172_v2_mRNA + b4173_v2_mRNA + b4174_v2_mRNA + b4175_v2_mRNA + 54 CMP C9H12N3O8P + 77 GMP C10H12N5O8P + 282 H+ + 65 UMP C9H11N2O9P

6703. b4167_v2_mRNA_CONV
   b4167_v2_mRNA -> b4167_mRNA_1

6704. tl_ini_b4167_15_rib
   b4167_mRNA_1 + 15 fmet_tRNA_met + 15 H2O + 15 rib_30_ini + 15 rib_50 -> 15 IF1_inact + 15 IF2-GDP + 15 IF3_inact + 15 H+ + 15 Phosphate + rib_ini_b4167_15

6705. tl_ini_b4167_1_rib
   b4167_mRNA_1 + fmet_tRNA_met + H2O + rib_30_ini + rib_50 -> IF1_inact + IF2-GDP + IF3_inact + H+ + Phosphate + rib_ini_b4167_1

6706. tl_ini_b4167_30_rib
   b4167_mRNA_1 + 30 fmet_tRNA_met + 30 H2O + 30 rib_30_ini + 30 rib_50 -> 30 IF1_inact + 30 IF2-GDP + 30 IF3_inact + 30 H+ + 30 Phosphate + rib_ini_b4167_30

6707. b4168_v2_mRNA_CONV
   b4168_v2_mRNA -> b4168_mRNA_1

6708. tl_ini_b4168_1_rib
   b4168_mRNA_1 + fmet_tRNA_met + H2O + rib_30_ini + rib_50 -> IF1_inact + IF2-GDP + IF3_inact + H+ + Phosphate + rib_ini_b4168_1

6709. tl_ini_b4168_4_rib
   b4168_mRNA_1 + 4 fmet_tRNA_met + 4 H2O + 4 rib_30_ini + 4 rib_50 -> 4 IF1_inact + 4 IF2-GDP + 4 IF3_inact + 4 H+ + 4 Phosphate + rib_ini_b4168_4

6710. tl_ini_b4168_9_rib
   b4168_mRNA_1 + 9 fmet_tRNA_met + 9 H2O + 9 rib_30_ini + 9 rib_50 -> 9 IF1_inact + 9 IF2-GDP + 9 IF3_inact + 9 H+ + 9 Phosphate + rib_ini_b4168_9

6711. b4169_v2_mRNA_CONV
   b4169_v2_mRNA -> b4169_mRNA_1

6712. tl_ini_b4169_13_rib
   b4169_mRNA_1 + 13 fmet_tRNA_met + 13 H2O + 13 rib_30_ini + 13 rib_50 -> 13 IF1_inact + 13 IF2-GDP + 13 IF3_inact + 13 H+ + 13 Phosphate + rib_ini_b4169_13

6713. tl_ini_b4169_1_rib
   b4169_mRNA_1 + fmet_tRNA_met + H2O + rib_30_ini + rib_50 -> IF1_inact + IF2-GDP + IF3_inact + H+ + Phosphate + rib_ini_b4169_1

6714. tl_ini_b4169_26_rib
   b4169_mRNA_1 + 26 fmet_tRNA_met + 26 H2O + 26 rib_30_ini + 26 rib_50 -> 26 IF1_inact + 26 IF2-GDP + 26 IF3_inact + 26 H+ + 26 Phosphate + rib_ini_b4169_26

6715. b4170_v2_mRNA_CONV
   b4170_v2_mRNA -> b4170_mRNA_1

6716. tl_ini_b4170_18_rib
   b4170_mRNA_1 + 18 fmet_tRNA_met + 18 H2O + 18 rib_30_ini + 18 rib_50 -> 18 IF1_inact + 18 IF2-GDP + 18 IF3_inact + 18 H+ + 18 Phosphate + rib_ini_b4170_18

6717. tl_ini_b4170_1_rib
   b4170_mRNA_1 + fmet_tRNA_met + H2O + rib_30_ini + rib_50 -> IF1_inact + IF2-GDP + IF3_inact + H+ + Phosphate + rib_ini_b4170_1

6718. tl_ini_b4170_36_rib
   b4170_mRNA_1 + 36 fmet_tRNA_met + 36 H2O + 36 rib_30_ini + 36 rib_50 -> 36 IF1_inact + 36 IF2-GDP + 36 IF3_inact + 36 H+ + 36 Phosphate + rib_ini_b4170_36

6719. b4171_v2_mRNA_CONV
   b4171_v2_mRNA -> b4171_mRNA_1

6720. tl_ini_b4171_18_rib
   b4171_mRNA_1 + 18 fmet_tRNA_met + 18 H2O + 18 rib_30_ini + 18 rib_50 -> 18 IF1_inact + 18 IF2-GDP + 18 IF3_inact + 18 H+ + 18 Phosphate + rib_ini_b4171_18

6721. tl_ini_b4171_1_rib
   b4171_mRNA_1 + fmet_tRNA_met + H2O + rib_30_ini + rib_50 -> IF1_inact + IF2-GDP + IF3_inact + H+ + Phosphate + rib_ini_b4171_1

6722. tl_ini_b4171_9_rib
   b4171_mRNA_1 + 9 fmet_tRNA_met + 9 H2O + 9 rib_30_ini + 9 rib_50 -> 9 IF1_inact + 9 IF2-GDP + 9 IF3_inact + 9 H+ + 9 Phosphate + rib_ini_b4171_9

6723. b4172_v2_mRNA_CONV
   b4172_v2_mRNA -> b4172_mRNA_1

6724. tl_ini_b4172_1_rib
   b4172_mRNA_1 + fmet_tRNA_met + H2O + rib_30_ini + rib_50 -> IF1_inact + IF2-GDP + IF3_inact + H+ + Phosphate + rib_ini_b4172_1

6725. tl_ini_b4172_3_rib
   b4172_mRNA_1 + 3 fmet_tRNA_met + 3 H2O + 3 rib_30_ini + 3 rib_50 -> 3 IF1_inact + 3 IF2-GDP + 3 IF3_inact + 3 H+ + 3 Phosphate + rib_ini_b4172_3

6726. tl_ini_b4172_6_rib
   b4172_mRNA_1 + 6 fmet_tRNA_met + 6 H2O + 6 rib_30_ini + 6 rib_50 -> 6 IF1_inact + 6 IF2-GDP + 6 IF3_inact + 6 H+ + 6 Phosphate + rib_ini_b4172_6

6727. b4173_v2_mRNA_CONV
   b4173_v2_mRNA -> b4173_mRNA_1

6728. tl_ini_b4173_12_rib
   b4173_mRNA_1 + 12 fmet_tRNA_met + 12 H2O + 12 rib_30_ini + 12 rib_50 -> 12 IF1_inact + 12 IF2-GDP + 12 IF3_inact + 12 H+ + 12 Phosphate + rib_ini_b4173_12

6729. tl_ini_b4173_1_rib
   b4173_mRNA_1 + fmet_tRNA_met + H2O + rib_30_ini + rib_50 -> IF1_inact + IF2-GDP + IF3_inact + H+ + Phosphate + rib_ini_b4173_1

6730. tl_ini_b4173_25_rib
   b4173_mRNA_1 + 25 fmet_tRNA_met + 25 H2O + 25 rib_30_ini + 25 rib_50 -> 25 IF1_inact + 25 IF2-GDP + 25 IF3_inact + 25 H+ + 25 Phosphate + rib_ini_b4173_25

6731. b4174_v2_mRNA_CONV
   b4174_v2_mRNA -> b4174_mRNA_1

6732. tl_ini_b4174_12_rib
   b4174_mRNA_1 + 12 fmet_tRNA_met + 12 H2O + 12 rib_30_ini + 12 rib_50 -> 12 IF1_inact + 12 IF2-GDP + 12 IF3_inact + 12 H+ + 12 Phosphate + rib_ini_b4174_12

6733. tl_ini_b4174_1_rib
   b4174_mRNA_1 + fmet_tRNA_met + H2O + rib_30_ini + rib_50 -> IF1_inact + IF2-GDP + IF3_inact + H+ + Phosphate + rib_ini_b4174_1

6734. tl_ini_b4174_24_rib
   b4174_mRNA_1 + 24 fmet_tRNA_met + 24 H2O + 24 rib_30_ini + 24 rib_50 -> 24 IF1_inact + 24 IF2-GDP + 24 IF3_inact + 24 H+ + 24 Phosphate + rib_ini_b4174_24

6735. b4175_v2_mRNA_CONV
   b4175_v2_mRNA -> b4175_mRNA_1

6736. tl_ini_b4175_19_rib
   b4175_mRNA_1 + 19 fmet_tRNA_met + 19 H2O + 19 rib_30_ini + 19 rib_50 -> 19 IF1_inact + 19 IF2-GDP + 19 IF3_inact + 19 H+ + 19 Phosphate + rib_ini_b4175_19

6737. tl_ini_b4175_1_rib
   b4175_mRNA_1 + fmet_tRNA_met + H2O + rib_30_ini + rib_50 -> IF1_inact + IF2-GDP + IF3_inact + H+ + Phosphate + rib_ini_b4175_1

6738. tl_ini_b4175_9_rib
   b4175_mRNA_1 + 9 fmet_tRNA_met + 9 H2O + 9 rib_30_ini + 9 rib_50 -> 9 IF1_inact + 9 IF2-GDP + 9 IF3_inact + 9 H+ + 9 Phosphate + rib_ini_b4175_9

6739. tscr_elo_TU00258_ini_rho_dep
   GreA_mono + GreB_mono + Mfd_mono + NusA_mono + NusG_mono + Rho_hexa + RpoZ_mono + transcr_ini_TU00258_cplx <-> transcr_elo_TU00258_cplx

6740. tscr_elo_term_TU00258_rho_dep
   384 ATP C10H12N5O13P3 + 350 CTP C9H12N3O14P3 + 386 GTP C10H12N5O14P3 + 3 H2O + transcr_elo_TU00258_cplx + 339 UTP C9H11N2O15P3 -> GreA_mono_inact + GreB_mono_inact + Mfd_mono_inact + NusA_mono_inact + NusG_mono_inact + Rho_hexa_inact + RpoZ_mono_inact + TU00258_DNA_neu + TU00258_mRNA + 3 ADP C10H12N5O10P2 + 3 H+ + hRNAP_inact + 3 Phosphate + 1456 Diphosphate

6741. TU00258_DNA_act_bind
   TU00258_DNA_neu -> TU00258_DNA_act

6742. TU00258_cleavage_cplx
   RNase_III_dim + TU00258_mRNA <-> TU00258_mRNA_cleav_cplx

6743. TU00258_cleavage
   TU00258_mRNA_cleav_cplx + 15 H2O -> RNase_III_dim_inact + 7 AMP C10H12N5O7P + b3287_mRNA + b3288_mRNA + 2 CMP C9H12N3O8P + 3 GMP C10H12N5O8P + 15 H+ + 2 UMP C9H11N2O9P

6744. b3287_mRNA_CONV
   b3287_mRNA -> b3287_mRNA_1

6745. tl_ini_b3287_1_rib
   b3287_mRNA_1 + fmet_tRNA_met + H2O + rib_30_ini + rib_50 -> IF1_inact + IF2-GDP + IF3_inact + H+ + Phosphate + rib_ini_b3287_1

6746. tl_ini_b3287_4_rib
   b3287_mRNA_1 + 4 fmet_tRNA_met + 4 H2O + 4 rib_30_ini + 4 rib_50 -> 4 IF1_inact + 4 IF2-GDP + 4 IF3_inact + 4 H+ + 4 Phosphate + rib_ini_b3287_4

6747. tl_ini_b3287_9_rib
   b3287_mRNA_1 + 9 fmet_tRNA_met + 9 H2O + 9 rib_30_ini + 9 rib_50 -> 9 IF1_inact + 9 IF2-GDP + 9 IF3_inact + 9 H+ + 9 Phosphate + rib_ini_b3287_9

6748. b3288_mRNA_CONV
   b3288_mRNA -> b3288_mRNA_1

6749. tl_ini_b3288_18_rib
   b3288_mRNA_1 + 18 fmet_tRNA_met + 18 H2O + 18 rib_30_ini + 18 rib_50 -> 18 IF1_inact + 18 IF2-GDP + 18 IF3_inact + 18 H+ + 18 Phosphate + rib_ini_b3288_18

6750. tl_ini_b3288_1_rib
   b3288_mRNA_1 + fmet_tRNA_met + H2O + rib_30_ini + rib_50 -> IF1_inact + IF2-GDP + IF3_inact + H+ + Phosphate + rib_ini_b3288_1

6751. tl_ini_b3288_9_rib
   b3288_mRNA_1 + 9 fmet_tRNA_met + 9 H2O + 9 rib_30_ini + 9 rib_50 -> 9 IF1_inact + 9 IF2-GDP + 9 IF3_inact + 9 H+ + 9 Phosphate + rib_ini_b3288_9

6752. tscr_elo_TU00277_ini
   GreA_mono + GreB_mono + Mfd_mono + NusA_mono + NusG_mono + RpoZ_mono + transcr_ini_TU00277_cplx <-> transcr_elo_TU00277_cplx

6753. tscr_elo_term_TU00277
   636 ATP C10H12N5O13P3 + 626 CTP C9H12N3O14P3 + 762 GTP C10H12N5O14P3 + transcr_elo_TU00277_cplx + 624 UTP C9H11N2O15P3 -> GreA_mono_inact + GreB_mono_inact + Mfd_mono_inact + NusA_mono_inact + NusG_mono_inact + RpoZ_mono_inact + TU00277_DNA_neu + TU00277_mRNA + hRNAP_inact + 2648 Diphosphate

6754. TU00277_DNA_act_bind
   TU00277_DNA_neu -> TU00277_DNA_act

6755. TU00277_cleavage_cplx
   RNase_III_dim + TU00277_mRNA <-> TU00277_mRNA_cleav_cplx

6756. TU00277_cleavage
   TU00277_mRNA_cleav_cplx + 100 H2O -> RNase_III_dim_inact + 30 AMP C10H12N5O7P + b3178_v1_mRNA + b3179_v1_mRNA + 15 CMP C9H12N3O8P + 25 GMP C10H12N5O8P + 100 H+ + 29 UMP C9H11N2O9P

6757. b3178_v1_mRNA_CONV
   b3178_v1_mRNA -> b3178_mRNA_1

6758. b3179_v1_mRNA_CONV
   b3179_v1_mRNA -> b3179_mRNA_1

6759. tscr_elo_TU00281_ini
   GreA_mono + GreB_mono + Mfd_mono + NusA_mono + NusG_mono + RpoZ_mono + transcr_ini_TU00281_cplx <-> transcr_elo_TU00281_cplx

6760. tscr_elo_term_TU00281
   676 ATP C10H12N5O13P3 + 793 CTP C9H12N3O14P3 + 869 GTP C10H12N5O14P3 + transcr_elo_TU00281_cplx + 637 UTP C9H11N2O15P3 -> GreA_mono_inact + GreB_mono_inact + Mfd_mono_inact + NusA_mono_inact + NusG_mono_inact + RpoZ_mono_inact + TU00281_DNA_neu + TU00281_mRNA + hRNAP_inact + 2975 Diphosphate

6761. TU00281_DNA_act_bind
   TU00281_DNA_neu -> TU00281_DNA_act

6762. TU00281_cleavage_cplx
   RNase_III_dim + TU00281_mRNA <-> TU00281_mRNA_cleav_cplx

6763. TU00281_cleavage
   TU00281_mRNA_cleav_cplx + 10 H2O -> RNase_III_dim_inact + AMP C10H12N5O7P + b3559_mRNA + b3560_mRNA + 2 CMP C9H12N3O8P + 5 GMP C10H12N5O8P + 10 H+ + UMP C9H11N2O9P

6764. b3559_mRNA_CONV
   b3559_mRNA -> b3559_mRNA_1

6765. tl_ini_b3559_1_rib
   b3559_mRNA_1 + fmet_tRNA_met + H2O + rib_30_ini + rib_50 -> IF1_inact + IF2-GDP + IF3_inact + H+ + Phosphate + rib_ini_b3559_1

6766. tl_ini_b3559_20_rib
   b3559_mRNA_1 + 20 fmet_tRNA_met + 20 H2O + 20 rib_30_ini + 20 rib_50 -> 20 IF1_inact + 20 IF2-GDP + 20 IF3_inact + 20 H+ + 20 Phosphate + rib_ini_b3559_20

6767. tl_ini_b3559_40_rib
   b3559_mRNA_1 + 40 fmet_tRNA_met + 40 H2O + 40 rib_30_ini + 40 rib_50 -> 40 IF1_inact + 40 IF2-GDP + 40 IF3_inact + 40 H+ + 40 Phosphate + rib_ini_b3559_40

6768. b3560_mRNA_CONV
   b3560_mRNA -> b3560_mRNA_1

6769. tl_ini_b3560_17_rib
   b3560_mRNA_1 + 17 fmet_tRNA_met + 17 H2O + 17 rib_30_ini + 17 rib_50 -> 17 IF1_inact + 17 IF2-GDP + 17 IF3_inact + 17 H+ + 17 Phosphate + rib_ini_b3560_17

6770. tl_ini_b3560_1_rib
   b3560_mRNA_1 + fmet_tRNA_met + H2O + rib_30_ini + rib_50 -> IF1_inact + IF2-GDP + IF3_inact + H+ + Phosphate + rib_ini_b3560_1

6771. tl_ini_b3560_8_rib
   b3560_mRNA_1 + 8 fmet_tRNA_met + 8 H2O + 8 rib_30_ini + 8 rib_50 -> 8 IF1_inact + 8 IF2-GDP + 8 IF3_inact + 8 H+ + 8 Phosphate + rib_ini_b3560_8

6772. tscr_elo_TU00291_ini_rho_dep
   GreA_mono + GreB_mono + Mfd_mono + NusA_mono + NusG_mono + Rho_hexa + RpoZ_mono + transcr_ini_TU00291_cplx <-> transcr_elo_TU00291_cplx

6773. tscr_elo_term_TU00291_rho_dep
   1325 ATP C10H12N5O13P3 + 1487 CTP C9H12N3O14P3 + 1697 GTP C10H12N5O14P3 + 3 H2O + transcr_elo_TU00291_cplx + 1299 UTP C9H11N2O15P3 -> GreA_mono_inact + GreB_mono_inact + Mfd_mono_inact + NusA_mono_inact + NusG_mono_inact + Rho_hexa_inact + RpoZ_mono_inact + TU00291_DNA_neu + TU00291_mRNA + 3 ADP C10H12N5O10P2 + 3 H+ + hRNAP_inact + 3 Phosphate + 5805 Diphosphate

6774. TU00291_DNA_act_bind
   TU00291_DNA_neu -> TU00291_DNA_act

6775. TU00291_cleavage_cplx
   RNase_III_dim + TU00291_mRNA <-> TU00291_mRNA_cleav_cplx

6776. TU00291_cleavage
   TU00291_mRNA_cleav_cplx + 171 H2O -> RNase_III_dim_inact + 50 AMP C10H12N5O7P + b0025_mRNA + b0026_mRNA + b0027_mRNA + b0028_mRNA + b0029_mRNA + 44 CMP C9H12N3O8P + 38 GMP C10H12N5O8P + 171 H+ + 35 UMP C9H11N2O9P

6777. b0025_mRNA_CONV
   b0025_mRNA -> b0025_mRNA_1

6778. b0026_mRNA_CONV
   b0026_mRNA -> b0026_mRNA_1

6779. b0027_mRNA_CONV
   b0027_mRNA -> b0027_mRNA_1

6780. b0028_mRNA_CONV
   b0028_mRNA -> b0028_mRNA_1

6781. b0029_mRNA_CONV
   b0029_mRNA -> b0029_mRNA_1

6782. tscr_elo_TU00304_ini_rho_dep
   GreA_mono + GreB_mono + Mfd_mono + NusA_mono + NusG_mono + Rho_hexa + RpoZ_mono + transcr_ini_TU00304_cplx <-> transcr_elo_TU00304_cplx

6783. tscr_elo_term_TU00304_rho_dep
   1053 ATP C10H12N5O13P3 + 1157 CTP C9H12N3O14P3 + 1390 GTP C10H12N5O14P3 + 3 H2O + transcr_elo_TU00304_cplx + 1149 UTP C9H11N2O15P3 -> GreA_mono_inact + GreB_mono_inact + Mfd_mono_inact + NusA_mono_inact + NusG_mono_inact + Rho_hexa_inact + RpoZ_mono_inact + TU00304_DNA_neu + TU00304_mRNA + 3 ADP C10H12N5O10P2 + 3 H+ + hRNAP_inact + 3 Phosphate + 4746 Diphosphate

6784. TU00304_DNA_act_bind
   TU00304_DNA_neu -> TU00304_DNA_act

6785. TU00304_cleavage_cplx
   RNase_III_dim + TU00304_mRNA <-> TU00304_mRNA_cleav_cplx

6786. TU00304_cleavage
   TU00304_mRNA_cleav_cplx + 77 H2O -> RNase_III_dim_inact + 16 AMP C10H12N5O7P + b3247_mRNA + b3248_mRNA + b3249_mRNA + b3250_mRNA + b3251_mRNA + 15 CMP C9H12N3O8P + 21 GMP C10H12N5O8P + 77 H+ + 21 UMP C9H11N2O9P

6787. b3247_mRNA_CONV
   b3247_mRNA -> b3247_mRNA_1

6788. tl_ini_b3247_14_rib
   b3247_mRNA_1 + 14 fmet_tRNA_met + 14 H2O + 14 rib_30_ini + 14 rib_50 -> 14 IF1_inact + 14 IF2-GDP + 14 IF3_inact + 14 H+ + 14 Phosphate + rib_ini_b3247_14

6789. tl_ini_b3247_1_rib
   b3247_mRNA_1 + fmet_tRNA_met + H2O + rib_30_ini + rib_50 -> IF1_inact + IF2-GDP + IF3_inact + H+ + Phosphate + rib_ini_b3247_1

6790. tl_ini_b3247_28_rib
   b3247_mRNA_1 + 28 fmet_tRNA_met + 28 H2O + 28 rib_30_ini + 28 rib_50 -> 28 IF1_inact + 28 IF2-GDP + 28 IF3_inact + 28 H+ + 28 Phosphate + rib_ini_b3247_28

6791. b3248_mRNA_CONV
   b3248_mRNA -> b3248_mRNA_1

6792. tl_ini_b3248_11_rib
   b3248_mRNA_1 + 11 fmet_tRNA_met + 11 H2O + 11 rib_30_ini + 11 rib_50 -> 11 IF1_inact + 11 IF2-GDP + 11 IF3_inact + 11 H+ + 11 Phosphate + rib_ini_b3248_11

6793. tl_ini_b3248_1_rib
   b3248_mRNA_1 + fmet_tRNA_met + H2O + rib_30_ini + rib_50 -> IF1_inact + IF2-GDP + IF3_inact + H+ + Phosphate + rib_ini_b3248_1

6794. tl_ini_b3248_5_rib
   b3248_mRNA_1 + 5 fmet_tRNA_met + 5 H2O + 5 rib_30_ini + 5 rib_50 -> 5 IF1_inact + 5 IF2-GDP + 5 IF3_inact + 5 H+ + 5 Phosphate + rib_ini_b3248_5

6795. b3249_mRNA_CONV
   b3249_mRNA -> b3249_mRNA_1

6796. tl_ini_b3249_1_rib
   b3249_mRNA_1 + fmet_tRNA_met + H2O + rib_30_ini + rib_50 -> IF1_inact + IF2-GDP + IF3_inact + H+ + Phosphate + rib_ini_b3249_1

6797. tl_ini_b3249_4_rib
   b3249_mRNA_1 + 4 fmet_tRNA_met + 4 H2O + 4 rib_30_ini + 4 rib_50 -> 4 IF1_inact + 4 IF2-GDP + 4 IF3_inact + 4 H+ + 4 Phosphate + rib_ini_b3249_4

6798. tl_ini_b3249_9_rib
   b3249_mRNA_1 + 9 fmet_tRNA_met + 9 H2O + 9 rib_30_ini + 9 rib_50 -> 9 IF1_inact + 9 IF2-GDP + 9 IF3_inact + 9 H+ + 9 Phosphate + rib_ini_b3249_9

6799. b3250_mRNA_CONV
   b3250_mRNA -> b3250_mRNA_1

6800. tl_ini_b3250_10_rib
   b3250_mRNA_1 + 10 fmet_tRNA_met + 10 H2O + 10 rib_30_ini + 10 rib_50 -> 10 IF1_inact + 10 IF2-GDP + 10 IF3_inact + 10 H+ + 10 Phosphate + rib_ini_b3250_10

6801. tl_ini_b3250_1_rib
   b3250_mRNA_1 + fmet_tRNA_met + H2O + rib_30_ini + rib_50 -> IF1_inact + IF2-GDP + IF3_inact + H+ + Phosphate + rib_ini_b3250_1

6802. tl_ini_b3250_21_rib
   b3250_mRNA_1 + 21 fmet_tRNA_met + 21 H2O + 21 rib_30_ini + 21 rib_50 -> 21 IF1_inact + 21 IF2-GDP + 21 IF3_inact + 21 H+ + 21 Phosphate + rib_ini_b3250_21

6803. b3251_mRNA_CONV
   b3251_mRNA -> b3251_mRNA_1

6804. tl_ini_b3251_10_rib
   b3251_mRNA_1 + 10 fmet_tRNA_met + 10 H2O + 10 rib_30_ini + 10 rib_50 -> 10 IF1_inact + 10 IF2-GDP + 10 IF3_inact + 10 H+ + 10 Phosphate + rib_ini_b3251_10

6805. tl_ini_b3251_1_rib
   b3251_mRNA_1 + fmet_tRNA_met + H2O + rib_30_ini + rib_50 -> IF1_inact + IF2-GDP + IF3_inact + H+ + Phosphate + rib_ini_b3251_1

6806. tl_ini_b3251_20_rib
   b3251_mRNA_1 + 20 fmet_tRNA_met + 20 H2O + 20 rib_30_ini + 20 rib_50 -> 20 IF1_inact + 20 IF2-GDP + 20 IF3_inact + 20 H+ + 20 Phosphate + rib_ini_b3251_20

6807. tscr_elo_TU00309_ini_rho_dep
   GreA_mono + GreB_mono + Mfd_mono + NusA_mono + NusG_mono + Rho_hexa + RpoZ_mono + transcr_ini_TU00309_cplx <-> transcr_elo_TU00309_cplx

6808. tscr_elo_term_TU00309_rho_dep
   579 ATP C10H12N5O13P3 + 544 CTP C9H12N3O14P3 + 594 GTP C10H12N5O14P3 + 3 H2O + transcr_elo_TU00309_cplx + 465 UTP C9H11N2O15P3 -> GreA_mono_inact + GreB_mono_inact + Mfd_mono_inact + NusA_mono_inact + NusG_mono_inact + Rho_hexa_inact + RpoZ_mono_inact + TU00309_DNA_neu + TU00309_mRNA + 3 ADP C10H12N5O10P2 + 3 H+ + hRNAP_inact + 3 Phosphate + 2179 Diphosphate

6809. TU00309_DNA_act_bind
   TU00309_DNA_neu -> TU00309_DNA_act

6810. TU00309_cleavage_cplx
   RNase_III_dim + TU00309_mRNA <-> TU00309_mRNA_cleav_cplx

6811. TU00309_cleavage
   TU00309_mRNA_cleav_cplx + 63 H2O -> RNase_III_dim_inact + 13 AMP C10H12N5O7P + b2741_v2_mRNA + b2742_v1_mRNA + 15 CMP C9H12N3O8P + 19 GMP C10H12N5O8P + 63 H+ + 15 UMP C9H11N2O9P

6812. b2741_v2_mRNA_CONV
   b2741_v2_mRNA -> b2741_mRNA_1

6813. tl_ini_b2741_19_rib
   b2741_mRNA_1 + 19 fmet_tRNA_met + 19 H2O + 19 rib_30_ini + 19 rib_50 -> 19 IF1_inact + 19 IF2-GDP + 19 IF3_inact + 19 H+ + 19 Phosphate + rib_ini_b2741_19

6814. tl_ini_b2741_1_rib
   b2741_mRNA_1 + fmet_tRNA_met + H2O + rib_30_ini + rib_50 -> IF1_inact + IF2-GDP + IF3_inact + H+ + Phosphate + rib_ini_b2741_1

6815. tl_ini_b2741_9_rib
   b2741_mRNA_1 + 9 fmet_tRNA_met + 9 H2O + 9 rib_30_ini + 9 rib_50 -> 9 IF1_inact + 9 IF2-GDP + 9 IF3_inact + 9 H+ + 9 Phosphate + rib_ini_b2741_9

6816. b2742_v1_mRNA_CONV
   b2742_v1_mRNA -> b2742_mRNA_1

6817. tl_ini_b2742_11_rib
   b2742_mRNA_1 + 11 fmet_tRNA_met + 11 H2O + 11 rib_30_ini + 11 rib_50 -> 11 IF1_inact + 11 IF2-GDP + 11 IF3_inact + 11 H+ + 11 Phosphate + rib_ini_b2742_11

6818. tl_ini_b2742_1_rib
   b2742_mRNA_1 + fmet_tRNA_met + H2O + rib_30_ini + rib_50 -> IF1_inact + IF2-GDP + IF3_inact + H+ + Phosphate + rib_ini_b2742_1

6819. tl_ini_b2742_22_rib
   b2742_mRNA_1 + 22 fmet_tRNA_met + 22 H2O + 22 rib_30_ini + 22 rib_50 -> 22 IF1_inact + 22 IF2-GDP + 22 IF3_inact + 22 H+ + 22 Phosphate + rib_ini_b2742_22

6820. tscr_elo_TU00311_ini_rho_dep
   GreA_mono + GreB_mono + Mfd_mono + NusA_mono + NusG_mono + Rho_hexa + RpoZ_mono + transcr_ini_TU00311_cplx <-> transcr_elo_TU00311_cplx

6821. tscr_elo_term_TU00311_rho_dep
   1247 ATP C10H12N5O13P3 + 1105 CTP C9H12N3O14P3 + 1347 GTP C10H12N5O14P3 + 3 H2O + transcr_elo_TU00311_cplx + 953 UTP C9H11N2O15P3 -> GreA_mono_inact + GreB_mono_inact + Mfd_mono_inact + NusA_mono_inact + NusG_mono_inact + Rho_hexa_inact + RpoZ_mono_inact + TU00311_DNA_neu + TU00311_mRNA + 3 ADP C10H12N5O10P2 + 3 H+ + hRNAP_inact + 3 Phosphate + 4649 Diphosphate

6822. TU00311_DNA_act_bind
   TU00311_DNA_neu -> TU00311_DNA_act

6823. TU00311_cleavage_cplx
   RNase_III_dim + TU00311_mRNA <-> TU00311_mRNA_cleav_cplx

6824. TU00311_cleavage
   TU00311_mRNA_cleav_cplx + 53 H2O -> RNase_III_dim_inact + 17 AMP C10H12N5O7P + b3168_v2_mRNA + b3169_v2_mRNA + b3170_v2_mRNA + 9 CMP C9H12N3O8P + 17 GMP C10H12N5O8P + 53 H+ + 8 UMP C9H11N2O9P

6825. b3168_v2_mRNA_CONV
   b3168_v2_mRNA -> b3168_mRNA_1

6826. tl_ini_b3168_1_rib
   b3168_mRNA_1 + fmet_tRNA_met + H2O + rib_30_ini + rib_50 -> IF1_inact + IF2-GDP + IF3_inact + H+ + Phosphate + rib_ini_b3168_1

6827. tl_ini_b3168_26_rib
   b3168_mRNA_1 + 26 fmet_tRNA_met + 26 H2O + 26 rib_30_ini + 26 rib_50 -> 26 IF1_inact + 26 IF2-GDP + 26 IF3_inact + 26 H+ + 26 Phosphate + rib_ini_b3168_26

6828. tl_ini_b3168_52_rib
   b3168_mRNA_1 + 52 fmet_tRNA_met + 52 H2O + 52 rib_30_ini + 52 rib_50 -> 52 IF1_inact + 52 IF2-GDP + 52 IF3_inact + 52 H+ + 52 Phosphate + rib_ini_b3168_52

6829. b3169_v2_mRNA_CONV
   b3169_v2_mRNA -> b3169_mRNA_1

6830. tl_ini_b3169_14_rib
   b3169_mRNA_1 + 14 fmet_tRNA_met + 14 H2O + 14 rib_30_ini + 14 rib_50 -> 14 IF1_inact + 14 IF2-GDP + 14 IF3_inact + 14 H+ + 14 Phosphate + rib_ini_b3169_14

6831. tl_ini_b3169_1_rib
   b3169_mRNA_1 + fmet_tRNA_met + H2O + rib_30_ini + rib_50 -> IF1_inact + IF2-GDP + IF3_inact + H+ + Phosphate + rib_ini_b3169_1

6832. tl_ini_b3169_29_rib
   b3169_mRNA_1 + 29 fmet_tRNA_met + 29 H2O + 29 rib_30_ini + 29 rib_50 -> 29 IF1_inact + 29 IF2-GDP + 29 IF3_inact + 29 H+ + 29 Phosphate + rib_ini_b3169_29

6833. b3170_v2_mRNA_CONV
   b3170_v2_mRNA -> b3170_mRNA_1

6834. tl_ini_b3170_1_rib
   b3170_mRNA_1 + fmet_tRNA_met + H2O + rib_30_ini + rib_50 -> IF1_inact + IF2-GDP + IF3_inact + H+ + Phosphate + rib_ini_b3170_1

6835. tl_ini_b3170_4_rib
   b3170_mRNA_1 + 4 fmet_tRNA_met + 4 H2O + 4 rib_30_ini + 4 rib_50 -> 4 IF1_inact + 4 IF2-GDP + 4 IF3_inact + 4 H+ + 4 Phosphate + rib_ini_b3170_4

6836. tl_ini_b3170_8_rib
   b3170_mRNA_1 + 8 fmet_tRNA_met + 8 H2O + 8 rib_30_ini + 8 rib_50 -> 8 IF1_inact + 8 IF2-GDP + 8 IF3_inact + 8 H+ + 8 Phosphate + rib_ini_b3170_8

6837. tscr_elo_TU00314_ini
   GreA_mono + GreB_mono + Mfd_mono + NusA_mono + NusG_mono + RpoZ_mono + transcr_ini_TU00314_cplx <-> transcr_elo_TU00314_cplx

6838. tscr_elo_term_TU00314
   506 ATP C10H12N5O13P3 + 652 CTP C9H12N3O14P3 + 741 GTP C10H12N5O14P3 + transcr_elo_TU00314_cplx + 662 UTP C9H11N2O15P3 -> GreA_mono_inact + GreB_mono_inact + Mfd_mono_inact + NusA_mono_inact + NusG_mono_inact + RpoZ_mono_inact + TU00314_DNA_neu + TU00314_mRNA + hRNAP_inact + 2561 Diphosphate

6839. TU00314_DNA_act_bind
   TU00314_DNA_neu -> TU00314_DNA_act

6840. TU00314_cleavage_cplx
   RNase_III_dim + TU00314_mRNA <-> TU00314_mRNA_cleav_cplx

6841. TU00314_cleavage
   TU00314_mRNA_cleav_cplx + 13 H2O -> RNase_III_dim_inact + 2 AMP C10H12N5O7P + b3257_mRNA + b3258_mRNA + b3259_mRNA + 2 CMP C9H12N3O8P + 3 GMP C10H12N5O8P + 13 H+ + 4 UMP C9H11N2O9P

6842. b3257_mRNA_CONV
   b3257_mRNA -> b3257_mRNA_1

6843. tl_ini_b3257_1_rib
   b3257_mRNA_1 + fmet_tRNA_met + H2O + rib_30_ini + rib_50 -> IF1_inact + IF2-GDP + IF3_inact + H+ + Phosphate + rib_ini_b3257_1

6844. tl_ini_b3257_2_rib
   b3257_mRNA_1 + 2 fmet_tRNA_met + 2 H2O + 2 rib_30_ini + 2 rib_50 -> 2 IF1_inact + 2 IF2-GDP + 2 IF3_inact + 2 H+ + 2 Phosphate + rib_ini_b3257_2

6845. tl_ini_b3257_4_rib
   b3257_mRNA_1 + 4 fmet_tRNA_met + 4 H2O + 4 rib_30_ini + 4 rib_50 -> 4 IF1_inact + 4 IF2-GDP + 4 IF3_inact + 4 H+ + 4 Phosphate + rib_ini_b3257_4

6846. b3258_mRNA_CONV
   b3258_mRNA -> b3258_mRNA_1

6847. tl_ini_b3258_14_rib
   b3258_mRNA_1 + 14 fmet_tRNA_met + 14 H2O + 14 rib_30_ini + 14 rib_50 -> 14 IF1_inact + 14 IF2-GDP + 14 IF3_inact + 14 H+ + 14 Phosphate + rib_ini_b3258_14

6848. tl_ini_b3258_1_rib
   b3258_mRNA_1 + fmet_tRNA_met + H2O + rib_30_ini + rib_50 -> IF1_inact + IF2-GDP + IF3_inact + H+ + Phosphate + rib_ini_b3258_1

6849. tl_ini_b3258_28_rib
   b3258_mRNA_1 + 28 fmet_tRNA_met + 28 H2O + 28 rib_30_ini + 28 rib_50 -> 28 IF1_inact + 28 IF2-GDP + 28 IF3_inact + 28 H+ + 28 Phosphate + rib_ini_b3258_28

6850. b3259_mRNA_CONV
   b3259_mRNA -> b3259_mRNA_1

6851. tl_ini_b3259_17_rib
   b3259_mRNA_1 + 17 fmet_tRNA_met + 17 H2O + 17 rib_30_ini + 17 rib_50 -> 17 IF1_inact + 17 IF2-GDP + 17 IF3_inact + 17 H+ + 17 Phosphate + rib_ini_b3259_17

6852. tl_ini_b3259_1_rib
   b3259_mRNA_1 + fmet_tRNA_met + H2O + rib_30_ini + rib_50 -> IF1_inact + IF2-GDP + IF3_inact + H+ + Phosphate + rib_ini_b3259_1

6853. tl_ini_b3259_8_rib
   b3259_mRNA_1 + 8 fmet_tRNA_met + 8 H2O + 8 rib_30_ini + 8 rib_50 -> 8 IF1_inact + 8 IF2-GDP + 8 IF3_inact + 8 H+ + 8 Phosphate + rib_ini_b3259_8

6854. tscr_elo_TU00324_ini_rho_dep
   GreA_mono + GreB_mono + Mfd_mono + NusA_mono + NusG_mono + Rho_hexa + RpoZ_mono + transcr_ini_TU00324_cplx <-> transcr_elo_TU00324_cplx

6855. tscr_elo_term_TU00324_rho_dep
   664 ATP C10H12N5O13P3 + 678 CTP C9H12N3O14P3 + 718 GTP C10H12N5O14P3 + 3 H2O + transcr_elo_TU00324_cplx + 553 UTP C9H11N2O15P3 -> GreA_mono_inact + GreB_mono_inact + Mfd_mono_inact + NusA_mono_inact + NusG_mono_inact + Rho_hexa_inact + RpoZ_mono_inact + TU00324_DNA_neu + TU00324_mRNA + 3 ADP C10H12N5O10P2 + 3 H+ + hRNAP_inact + 3 Phosphate + 2610 Diphosphate

6856. TU00324_DNA_act_bind
   TU00324_DNA_neu -> TU00324_DNA_act

6857. TU00324_cleavage_cplx
   RNase_III_dim + TU00324_mRNA <-> TU00324_mRNA_cleav_cplx

6858. TU00324_cleavage
   TU00324_mRNA_cleav_cplx + 10 H2O -> RNase_III_dim_inact + 4 AMP C10H12N5O7P + b2890_mRNA + b2891_mRNA + 3 CMP C9H12N3O8P + 2 GMP C10H12N5O8P + 10 H+

6859. b2890_mRNA_CONV
   b2890_mRNA -> b2890_mRNA_1

6860. tl_ini_b2890_14_rib
   b2890_mRNA_1 + 14 fmet_tRNA_met + 14 H2O + 14 rib_30_ini + 14 rib_50 -> 14 IF1_inact + 14 IF2-GDP + 14 IF3_inact + 14 H+ + 14 Phosphate + rib_ini_b2890_14

6861. tl_ini_b2890_1_rib
   b2890_mRNA_1 + fmet_tRNA_met + H2O + rib_30_ini + rib_50 -> IF1_inact + IF2-GDP + IF3_inact + H+ + Phosphate + rib_ini_b2890_1

6862. tl_ini_b2890_29_rib
   b2890_mRNA_1 + 29 fmet_tRNA_met + 29 H2O + 29 rib_30_ini + 29 rib_50 -> 29 IF1_inact + 29 IF2-GDP + 29 IF3_inact + 29 H+ + 29 Phosphate + rib_ini_b2890_29

6863. b2891_mRNA_CONV
   b2891_mRNA -> b2891_mRNA_1

6864. tscr_elo_TU00332_ini_rho_dep
   GreA_mono + GreB_mono + Mfd_mono + NusA_mono + NusG_mono + Rho_hexa + RpoZ_mono + transcr_ini_TU00332_cplx <-> transcr_elo_TU00332_cplx

6865. tscr_elo_term_TU00332_rho_dep
   408 ATP C10H12N5O13P3 + 385 CTP C9H12N3O14P3 + 426 GTP C10H12N5O14P3 + 3 H2O + transcr_elo_TU00332_cplx + 351 UTP C9H11N2O15P3 -> GreA_mono_inact + GreB_mono_inact + Mfd_mono_inact + NusA_mono_inact + NusG_mono_inact + Rho_hexa_inact + RpoZ_mono_inact + TU00332_DNA_neu + TU00332_mRNA + 3 ADP C10H12N5O10P2 + 3 H+ + hRNAP_inact + 3 Phosphate + 1567 Diphosphate

6866. TU00332_DNA_act_bind
   TU00332_DNA_neu -> TU00332_DNA_act

6867. TU00332_cleavage_cplx
   RNase_III_dim + TU00332_mRNA <-> TU00332_mRNA_cleav_cplx

6868. TU00332_cleavage
   TU00332_mRNA_cleav_cplx + H2O -> RNase_III_dim_inact + b2566_v1_mRNA + b2567_v1_mRNA + H+

6869. b2566_v1_mRNA_CONV
   b2566_v1_mRNA -> b2566_mRNA_1

6870. tl_ini_b2566_17_rib
   b2566_mRNA_1 + 17 fmet_tRNA_met + 17 H2O + 17 rib_30_ini + 17 rib_50 -> 17 IF1_inact + 17 IF2-GDP + 17 IF3_inact + 17 H+ + 17 Phosphate + rib_ini_b2566_17

6871. tl_ini_b2566_1_rib
   b2566_mRNA_1 + fmet_tRNA_met + H2O + rib_30_ini + rib_50 -> IF1_inact + IF2-GDP + IF3_inact + H+ + Phosphate + rib_ini_b2566_1

6872. tl_ini_b2566_8_rib
   b2566_mRNA_1 + 8 fmet_tRNA_met + 8 H2O + 8 rib_30_ini + 8 rib_50 -> 8 IF1_inact + 8 IF2-GDP + 8 IF3_inact + 8 H+ + 8 Phosphate + rib_ini_b2566_8

6873. b2567_v1_mRNA_CONV
   b2567_v1_mRNA -> b2567_mRNA_1

6874. tl_ini_b2567_13_rib
   b2567_mRNA_1 + 13 fmet_tRNA_met + 13 H2O + 13 rib_30_ini + 13 rib_50 -> 13 IF1_inact + 13 IF2-GDP + 13 IF3_inact + 13 H+ + 13 Phosphate + rib_ini_b2567_13

6875. tl_ini_b2567_1_rib
   b2567_mRNA_1 + fmet_tRNA_met + H2O + rib_30_ini + rib_50 -> IF1_inact + IF2-GDP + IF3_inact + H+ + Phosphate + rib_ini_b2567_1

6876. tl_ini_b2567_6_rib
   b2567_mRNA_1 + 6 fmet_tRNA_met + 6 H2O + 6 rib_30_ini + 6 rib_50 -> 6 IF1_inact + 6 IF2-GDP + 6 IF3_inact + 6 H+ + 6 Phosphate + rib_ini_b2567_6

6877. tscr_elo_TU00333_ini_rho_dep
   GreA_mono + GreB_mono + Mfd_mono + NusA_mono + NusG_mono + Rho_hexa + RpoZ_mono + transcr_ini_TU00333_cplx <-> transcr_elo_TU00333_cplx

6878. tscr_elo_term_TU00333_rho_dep
   1143 ATP C10H12N5O13P3 + 1484 CTP C9H12N3O14P3 + 1529 GTP C10H12N5O14P3 + 3 H2O + transcr_elo_TU00333_cplx + 1188 UTP C9H11N2O15P3 -> GreA_mono_inact + GreB_mono_inact + Mfd_mono_inact + NusA_mono_inact + NusG_mono_inact + Rho_hexa_inact + RpoZ_mono_inact + TU00333_DNA_neu + TU00333_mRNA + 3 ADP C10H12N5O10P2 + 3 H+ + hRNAP_inact + 3 Phosphate + 5341 Diphosphate

6879. TU00333_DNA_act_bind
   TU00333_DNA_neu -> TU00333_DNA_act

6880. TU00333_cleavage_cplx
   RNase_III_dim + TU00333_mRNA <-> TU00333_mRNA_cleav_cplx

6881. TU00333_cleavage
   TU00333_mRNA_cleav_cplx + 93 H2O -> RNase_III_dim_inact + 24 AMP C10H12N5O7P + b1652_mRNA + b1653_mRNA + 20 CMP C9H12N3O8P + 23 GMP C10H12N5O8P + 93 H+ + 25 UMP C9H11N2O9P

6882. b1652_mRNA_CONV
   b1652_mRNA -> b1652_mRNA_1

6883. tl_ini_b1652_12_rib
   b1652_mRNA_1 + 12 fmet_tRNA_met + 12 H2O + 12 rib_30_ini + 12 rib_50 -> 12 IF1_inact + 12 IF2-GDP + 12 IF3_inact + 12 H+ + 12 Phosphate + rib_ini_b1652_12

6884. tl_ini_b1652_1_rib
   b1652_mRNA_1 + fmet_tRNA_met + H2O + rib_30_ini + rib_50 -> IF1_inact + IF2-GDP + IF3_inact + H+ + Phosphate + rib_ini_b1652_1

6885. tl_ini_b1652_6_rib
   b1652_mRNA_1 + 6 fmet_tRNA_met + 6 H2O + 6 rib_30_ini + 6 rib_50 -> 6 IF1_inact + 6 IF2-GDP + 6 IF3_inact + 6 H+ + 6 Phosphate + rib_ini_b1652_6

6886. b1653_mRNA_CONV
   b1653_mRNA -> b1653_mRNA_1

6887. tl_ini_b1653_1_rib
   b1653_mRNA_1 + fmet_tRNA_met + H2O + rib_30_ini + rib_50 -> IF1_inact + IF2-GDP + IF3_inact + H+ + Phosphate + rib_ini_b1653_1

6888. tl_ini_b1653_45_rib
   b1653_mRNA_1 + 45 fmet_tRNA_met + 45 H2O + 45 rib_30_ini + 45 rib_50 -> 45 IF1_inact + 45 IF2-GDP + 45 IF3_inact + 45 H+ + 45 Phosphate + rib_ini_b1653_45

6889. tl_ini_b1653_90_rib
   b1653_mRNA_1 + 90 fmet_tRNA_met + 90 H2O + 90 rib_30_ini + 90 rib_50 -> 90 IF1_inact + 90 IF2-GDP + 90 IF3_inact + 90 H+ + 90 Phosphate + rib_ini_b1653_90

6890. tscr_elo_TU00335_ini
   GreA_mono + GreB_mono + Mfd_mono + NusA_mono + NusG_mono + RpoZ_mono + transcr_ini_TU00335_cplx <-> transcr_elo_TU00335_cplx

6891. tscr_elo_term_TU00335
   2371 ATP C10H12N5O13P3 + 2419 CTP C9H12N3O14P3 + 2616 GTP C10H12N5O14P3 + transcr_elo_TU00335_cplx + 2156 UTP C9H11N2O15P3 -> GreA_mono_inact + GreB_mono_inact + Mfd_mono_inact + NusA_mono_inact + NusG_mono_inact + RpoZ_mono_inact + TU00335_DNA_neu + TU00335_mRNA + hRNAP_inact + 9562 Diphosphate

6892. TU00335_DNA_act_bind
   TU00335_DNA_neu -> TU00335_DNA_act

6893. TU00335_cleavage_cplx
   RNase_III_dim + TU00335_mRNA <-> TU00335_mRNA_cleav_cplx

6894. TU00335_cleavage
   TU00335_mRNA_cleav_cplx + 464 H2O -> RNase_III_dim_inact + 113 AMP C10H12N5O7P + b3985_mRNA + b3986_mRNA + b3987_mRNA + b3988_mRNA + 109 CMP C9H12N3O8P + 107 GMP C10H12N5O8P + 464 H+ + 132 UMP C9H11N2O9P

6895. b3985_mRNA_CONV
   b3985_mRNA -> b3985_mRNA_1

6896. b3986_mRNA_CONV
   b3986_mRNA -> b3986_mRNA_1

6897. b3987_mRNA_CONV
   b3987_mRNA -> b3987_mRNA_1

6898. b3988_mRNA_CONV
   b3988_mRNA -> b3988_mRNA_1

6899. tscr_elo_TU00336_ini
   GreA_mono + GreB_mono + Mfd_mono + NusA_mono + NusG_mono + RpoZ_mono + transcr_ini_TU00336_cplx <-> transcr_elo_TU00336_cplx

6900. tscr_elo_term_TU00336
   211 ATP C10H12N5O13P3 + 212 CTP C9H12N3O14P3 + 214 GTP C10H12N5O14P3 + transcr_elo_TU00336_cplx + 184 UTP C9H11N2O15P3 -> GreA_mono_inact + GreB_mono_inact + Mfd_mono_inact + NusA_mono_inact + NusG_mono_inact + RpoZ_mono_inact + TU00336_DNA_neu + TU00336_mRNA + hRNAP_inact + 821 Diphosphate

6901. TU00336_DNA_act_bind
   TU00336_DNA_neu -> TU00336_DNA_act

6902. TU00336_cleavage_cplx
   RNase_III_dim + TU00336_mRNA <-> TU00336_mRNA_cleav_cplx

6903. TU00336_cleavage
   TU00336_mRNA_cleav_cplx + 16 H2O -> RNase_III_dim_inact + 4 AMP C10H12N5O7P + b3230_mRNA + b3231_mRNA + 2 CMP C9H12N3O8P + 5 GMP C10H12N5O8P + 16 H+ + 4 UMP C9H11N2O9P

6904. b3230_mRNA_CONV
   b3230_mRNA -> b3230_mRNA_1

6905. tl_ini_b3230_1_rib
   b3230_mRNA_1 + fmet_tRNA_met + H2O + rib_30_ini + rib_50 -> IF1_inact + IF2-GDP + IF3_inact + H+ + Phosphate + rib_ini_b3230_1

6906. tl_ini_b3230_3_rib
   b3230_mRNA_1 + 3 fmet_tRNA_met + 3 H2O + 3 rib_30_ini + 3 rib_50 -> 3 IF1_inact + 3 IF2-GDP + 3 IF3_inact + 3 H+ + 3 Phosphate + rib_ini_b3230_3

6907. tl_ini_b3230_7_rib
   b3230_mRNA_1 + 7 fmet_tRNA_met + 7 H2O + 7 rib_30_ini + 7 rib_50 -> 7 IF1_inact + 7 IF2-GDP + 7 IF3_inact + 7 H+ + 7 Phosphate + rib_ini_b3230_7

6908. b3231_mRNA_CONV
   b3231_mRNA -> b3231_mRNA_1

6909. tl_ini_b3231_1_rib
   b3231_mRNA_1 + fmet_tRNA_met + H2O + rib_30_ini + rib_50 -> IF1_inact + IF2-GDP + IF3_inact + H+ + Phosphate + rib_ini_b3231_1

6910. tl_ini_b3231_4_rib
   b3231_mRNA_1 + 4 fmet_tRNA_met + 4 H2O + 4 rib_30_ini + 4 rib_50 -> 4 IF1_inact + 4 IF2-GDP + 4 IF3_inact + 4 H+ + 4 Phosphate + rib_ini_b3231_4

6911. tl_ini_b3231_8_rib
   b3231_mRNA_1 + 8 fmet_tRNA_met + 8 H2O + 8 rib_30_ini + 8 rib_50 -> 8 IF1_inact + 8 IF2-GDP + 8 IF3_inact + 8 H+ + 8 Phosphate + rib_ini_b3231_8

6912. tscr_elo_TU00337_ini_rho_dep
   GreA_mono + GreB_mono + Mfd_mono + NusA_mono + NusG_mono + Rho_hexa + RpoZ_mono + transcr_ini_TU00337_cplx <-> transcr_elo_TU00337_cplx

6913. tscr_elo_term_TU00337_rho_dep
   1357 ATP C10H12N5O13P3 + 1295 CTP C9H12N3O14P3 + 1494 GTP C10H12N5O14P3 + 3 H2O + transcr_elo_TU00337_cplx + 1373 UTP C9H11N2O15P3 -> GreA_mono_inact + GreB_mono_inact + Mfd_mono_inact + NusA_mono_inact + NusG_mono_inact + Rho_hexa_inact + RpoZ_mono_inact + TU00337_DNA_neu + TU00337_mRNA + 3 ADP C10H12N5O10P2 + 3 H+ + hRNAP_inact + 3 Phosphate + 5516 Diphosphate